Glycine, serine, alanine, and threonine metabolism in Leuconostoc gelidum JB7
Subsystem of AGORA 1.03 Leuconostoc gelidum JB7, a genome-scale metabolic model of Leuconostoc gelidum JB7. It holds 13 reactions and 16 genes.

1. aspartate kinase, irreversible
   L-aspartate(1-) + ATP -> 4-Phospho-L-aspartate + ADP  (cytosol)
   Genes: 1229756.3.peg.1089

2. aspartate-semialdehyde dehydrogenase, EC 1.2.1.11
   L-Aspartate 4-semialdehyde + NADP+ + phosphate <-> 4-Phospho-L-aspartate + H+ + NADPH  (cytosol)
   Genes: 1229756.3.peg.216

3. choline dehydrogenase, EC 1.1.1, 1.1.1.1
   Choline + NAD+ -> betaine aldehyde + H+ + NADH  (cytosol)
   Genes: g.25724.CDS.817 or g.25724.CDS.58

4. glycine cleavage complex, EC 2.1.2.10
   S-Aminomethyldihydrolipoylprotein + 5,6,7,8-Tetrahydrofolate -> Dihydrolipolprotein + 5,10-Methylenetetrahydrofolate + Ammonium  (cytosol)
   Genes: g.25724.CDS.1565

5. Glycine Hydroxymethyltransferase, Reversible, EC 2.1.2.1
   L-serine + 5,6,7,8-Tetrahydrofolate <-> Glycine + H2O + 5,10-Methylenetetrahydrofolate  (cytosol)
   Genes: 1229756.3.peg.1085

6. homoserine dehydrogenase (NADH)
   L-homoserine + NAD+ <-> L-Aspartate 4-semialdehyde + H+ + NADH  (cytosol)
   Genes: 1229756.3.peg.1087

7. homoserine dehydrogenase (NADPH), EC 1.1.1.3
   L-homoserine + NADP+ <-> L-Aspartate 4-semialdehyde + H+ + NADPH  (cytosol)
   Genes: 1229756.3.peg.1087

8. homoserine kinase, EC 2.7.1.39
   ATP + L-homoserine -> ADP + H+ + O-phosphonato-L-homoserine(2-)  (cytosol)
   Genes: 1229756.3.peg.1088

9. Threonine Synthase, EC 4.2.3.1
   H2O + O-phosphonato-L-homoserine(2-) -> phosphate + L-threonine  (cytosol)
   Genes: 1229756.3.peg.1086

10. 3-Phospho-D-glycerateNAD+ 2-oxidoreductase
   3-Phospho-D-glycerate + NAD+ <-> 3-phosphonatooxypyruvate(3-) + H+ + NADH  (cytosol)
   Genes: 1229756.3.peg.1245 or 1229756.3.peg.1364 or 1229756.3.peg.1453 or 1229756.3.peg.64 or 1229756.3.peg.845

11. Phosphoserine Transaminase, EC 2.6.1.52
   3-phosphonatooxypyruvate(3-) + L-glutamate(1-) -> 2-Oxoglutarate + O-Phospho-L-serine  (cytosol)
   Genes: 1229756.3.peg.1246

12. Phosphoserine Phosphatase (L-Serine), EC 3.1.3.3
   H2O + O-Phospho-L-serine -> phosphate + L-serine  (cytosol)

13. L-Serine hydro-lyase (adding homocysteine)
   Hydrogen sulfide + L-serine -> L-cysteine + H2O  (cytosol)
   Genes: g.25724.CDS.681